poly-hydroxy fatty acids biosynthesis in an organism or community that the file does not name
Subsystem of iHsaEC21 (MSBIDynamics/HMPV-Host-VBOF), a genome-scale metabolic model of an organism or community that the file does not name. It holds 4 reactions and 4 genes.
The model file names no subsystems; reactions are grouped by the subsystem or pathway that their identifiers have in BiGG, VMH, KEGG or MetaCyc, so a group may be only a fragment of its pathway.

1. RXN-12141, EC 3.3.2.10
   (12Z,15Z)-9,10-epoxyoctadeca-12,15-dienoate + H2O <-> (12Z,15Z)-9,10-dihydroxyoctadeca-12,15-dienoate  (CCO-CYTOSOL)
   Genes: EPHX3 [HS11902] or EPHX4 [HS11908] or EPHX2 [HS04452] or EPHX1 [HS07112]

2. RXN-12140, EC 3.3.2.10
   (9Z,12Z)-15,16-epoxyoctadeca-9,12-dienoate + H2O <-> (9Z,12Z)-15,16-dihydroxyoctadeca-9,12-dienoate  (CCO-CYTOSOL)
   Genes: EPHX3 [HS11902] or EPHX4 [HS11908] or EPHX2 [HS04452] or EPHX1 [HS07112]

3. RXN-12142, EC 3.3.2.10
   (9Z,15Z)-12,13-epoxy-octadeca-9,15-dienoate + H2O <-> (9Z,15Z)-12,13-dihydroxyoctadeca-9,15-dienoate  (CCO-CYTOSOL)
   Genes: EPHX3 [HS11902] or EPHX4 [HS11908] or EPHX2 [HS04452] or EPHX1 [HS07112]

4. RXN-12134, EC 3.3.2.10
   vernolate + H2O <-> (9Z)-12,13-dihydroxyoctadeca-9-enoate  (CCO-CYTOSOL)
   Genes: EPHX3 [HS11902] or EPHX4 [HS11908] or EPHX2 [HS04452] or EPHX1 [HS07112]

Genes: EPHX3, EPHX4, EPHX2, EPHX1